KP (mendessoares/MMinte): genome-scale metabolic model of Klebsiella pneumoniae subsp. pneumoniae MGH 78578
File KP.sbml in the GitHub repository mendessoares/MMinte.

The model has 2262 reactions, 1658 metabolites and 1229 genes. Metabolites by compartment: cytosol 971, periplasm 398, extracellular space 289.
The model file names no subsystems; reactions are grouped by the subsystem or pathway that their identifiers have in BiGG, VMH, KEGG or MetaCyc, so a group may be only a fragment of its pathway.

Subsystems (reactions, genes):
- Exchange and demand reactions: 291, 0
- Transport, Inner Membrane: 269, 205
- Transport, Outer Membrane Porin: 242, 8
- Glycerophospholipid metabolism: 227, 22
- Cofactor and Prosthetic Group Biosynthesis: 160, 143
- Alternate Carbon Metabolism: 146, 128
- Cell Envelope Biosynthesis: 128, 51
- Nucleotide Salvage Pathway: 123, 62
- Inorganic Ion Transport and Metabolism: 69, 64
- Lipopolysaccharide Biosynthesis / Recycling: 45, 31
- Arginine and proline metabolism: 43, 45
- Oxidative Phosphorylation: 36, 75
- Murein Recycling: 35, 27
- Transport, Outer Membrane: 32, 15
- Membrane Lipid Metabolism: 32, 19
- Reactions with no subsystem: 25, 24
- Purine and Pyrimidine Biosynthesis: 23, 21
- tRNA charging: 22, 24
- Glycolysis / Gluconeogenesis: 22, 32
- Tyrosine, Tryptophan, and Phenylalanine Metabolism: 21, 25
- Valine, leucine, and isoleucine metabolism: 16, 20
- Threonine and Lysine Metabolism: 16, 20
- Methionine Metabolism: 15, 19
- Histidine metabolism: 14, 13
- Glycine and Serine Metabolism: 14, 13
- Citric Acid Cycle: 13, 21
- Cysteine Metabolism: 12, 21
- Transport: 11, 14
- Pentose phosphate pathway: 11, 15
- Murein Biosynthesis: 10, 9
- Pyruvate metabolism: 9, 25
- Alanine and Aspartate Metabolism: 9, 11
- Nitrogen metabolism: 8, 6
- Anaplerotic Reactions: 8, 9
- Aromatic Compounds Degradation, B Ketoadipate pathway: 7, 10
- Vitamins and Cofactor Biosynthesis: 7, 8
- Folate Metabolism: 7, 9
- Methylglyoxal Metabolism: 5, 8
- Lysine metabolism: 5, 5
- Glutamate metabolism: 5, 9
- Butanoate metabolism: 4, 3
- Transport, extracellular: 4, 2
- 4 hydroxyphenylacetate catabolism: 4, 4
- Pentose and glucuronate interconversions: 3, 3
- Glycine, serine, alanine, and threonine metabolism: 3, 2
- Central Metabolism: 2, 3
- Alternate Carbon: 2, 2
- 1 2 Propanediol Catabolism: 2, 2
- Methionine Salvage: 2, 0
- Biomass and maintenance functions: 2, 1
- Glycine, serine and threonine metabolism: 2, 2
- Starch and sucrose metabolism: 2, 2
- ROS Detoxification: 2, 4
- Glycerolipid metabolism: 2, 7
- Phenylacetyl-CoA pathway: 2, 5
- Inositol Metabolism: 2, 3
- Glyoxylate Metabolism: 2, 2
- Tyrosine metabolism: 2, 2
- Respiration: 2, 1
- Propanoate metabolism: 1, 3
- Benzoate degradation: 1, 3
- Carbohydrate Metabolism: 1, 1
- Energy Production and Conversion: 1, 0
- Methionine and cysteine metabolism: 1, 1
- Alternate Carbon and Nitrogen source, Amines and Polyamines Metabolism: 1, 1
- Cofactor and Prosthetic Group Biosynthesis, Porphyrin and Chlorophyll Metabolism: 1, 0
- Sulfite metabolism: 1, 1
- Porphyrin and chlorophyll metabolism: 1, 1
- Amino acid metabolism: Cysteine and Methionine metabolism: 1, 2
- Carbohydrates and related molecules: 1, 1
- Fatty acid oxidation: 1, 1
- Ubiquinone and other terpenoid-quinone biosynthesis: 1, 1
- Phenylalanine metabolism: 1, 5
- Purine synthesis: 1, 1
- Selenoamino acid metabolism: 1, 1
- Sulfur metabolism: 1, 2
- Cofactor and Prosthetic Group Metabolism: 1, 3
- Thiamine metabolism: 1, 1
- Tryptophan metabolism: 1, 2
- Transport, periplasmatic: 1, 1
- UREA CYCLE: 1, 3
- Nucleotides and nucleic acids: 1, 4

Biomass reaction Biomass: 0.007 adphep-LD [cytosol] + 0.621 ala-L [cytosol] + 0.306 arg-L [cytosol] + 0.204 asn-L [cytosol] + 0.31 asp-L [cytosol] + 71.785 ATP C10H12N5O13P3 [cytosol] + 0.0013 Cardiolipin (tetrahexadecanoyl, n-C16:0) [periplasm] + 0.0004 Cardiolipin (tetrahexadec-9-enoyl, n-C16:1) [periplasm] + 0.0002 Cardiolipin (tetraoctadec-11-enoyl, n-C18:1) [periplasm] + 0.117 CTP C9H12N3O14P3 [cytosol] + 0.078 cys-L [cytosol] + 0.017 DATP C10H12N5O12P3 [cytosol] + 0.022 DCTP C9H12N3O13P3 [cytosol] + 0.022 DGTP C10H12N5O13P3 [cytosol] + 0.142 DTDP-L-rhamnose [cytosol] + 0.017 DTTP C10H13N2O14P3 [cytosol] + 0.011 D-Glucosamine 6-phosphate [cytosol] + 0.251 gln-L [cytosol] + 0.304 glu-L [cytosol] + 0.539 Glycine [cytosol] + 0.124 GTP C10H12N5O14P3 [cytosol] + 66.5191 H2O [cytosol] + 0.089 his-L [cytosol] + 0.199 ile-L [cytosol] + 0.005 3-Deoxy-D-manno-2-octulosonate [cytosol] + 0.383 leu-L [cytosol] + 0.0204 2,3,2'3'-Tetrakis(beta-hydroxymyristoyl)-D-glucosaminyl-1,6-beta-D-glucosamine 1,4'-bisphosphate [cytosol] + 0.239 lys-L [cytosol] + 0.053 D-Mannose 1-phosphate [cytosol] + 0.095 met-L [cytosol] + 0.011 Two disacharide linked murein units, pentapeptide crosslinked tetrapeptide (A2pm->D-ala) (middle of chain) [periplasm] + 0.01148 Phosphatidylethanolamine (dihexadecanoyl, n-C16:0) [cytosol] + 0.02952 Phosphatidylethanolamine (dihexadecanoyl, n-C16:0) [periplasm] + 0.00364 Phosphatidylethanolamine (dihexadec-9enoyl, n-C16:1) [cytosol] + 0.00936 Phosphatidylethanolamine (dihexadec-9enoyl, n-C16:1) [periplasm] + 0.00224 Phosphatidylethanolamine (dioctadec-11-enoyl, n-C18:1) [cytosol] + 0.00576 Phosphatidylethanolamine (dioctadec-11-enoyl, n-C18:1) [periplasm] + 0.001185 Phosphatidylglycerol (dihexadecanoyl, n-C16:0) [cytosol] + 0.001015 Phosphatidylglycerol (dihexadecanoyl, n-C16:0) [periplasm] + 0.000377 Phosphatidylglycerol (dihexadec-9-enoyl, n-C16:1) [cytosol] + 0.000323 Phosphatidylglycerol (dihexadec-9-enoyl, n-C16:1) [periplasm] + 0.000215 Phosphatidylglycerol (dioctadec-11-enoyl, n-C18:1) [cytosol] + 0.000185 Phosphatidylglycerol (dioctadec-11-enoyl, n-C18:1) [periplasm] + 0.211 phe-L [cytosol] + 0.191 pro-L [cytosol] + 0.444 ser-L [cytosol] + 0.265 thr-L [cytosol] + 0.066 trp-L [cytosol] + 0.0408 Tetradecanoate (n-C14:0) [cytosol] + 0.066 tyr-L [cytosol] + 0.003 UDPglucose [cytosol] + 0.076 UDPgalactose [cytosol] + 0.001 UDPgalacturonate [cytosol] + 0.107 UTP C9H11N2O15P3 [cytosol] + 0.319 val-L [cytosol] => 71.7 ADP C10H12N5O10P2 [cytosol] + 71.7 H+ [cytosol] + 71.7 Phosphate [cytosol] + 0.51169 Diphosphate [cytosol]